# 2-Oxocarboxylic acid metabolism - Pseudooceanicola spongiae
KEGG pathway pshq01210
Organism: Pseudooceanicola spongiae (Prokaryotes > Bacteria > Alphaproteobacteria > Pseudooceanicola)
Projected from a reference pathway through KEGG orthologs, so not all of it need apply to this organism.
Class: Pathway map

## Valine/isoleucine biosynthesis, pyruvate => valine / 2-oxobutanoate => isoleucine (module M00019, complete in this genome)
Step 1: Pyruvate => (S)-2-Acetolactate. (S)-2-Acetolactate + CO2 <=> 2 Pyruvate (R00226, EC 2.2.1.6). Catalysed by acetolactate synthase I/II/III large subunit: F3W81_05690, F3W81_11185; acetolactate synthase I/III small subunit: ilvN (F3W81_05695).
Step 2: (S)-2-Acetolactate <=> 3-Hydroxy-3-methyl-2-oxobutanoic acid (R05071, EC 1.1.1.86). Catalysed by ketol-acid reductoisomerase: ilvC (F3W81_09535).
Step 3: 3-Hydroxy-3-methyl-2-oxobutanoic acid => (R)-2,3-Dihydroxy-3-methylbutanoate. (R)-2,3-Dihydroxy-3-methylbutanoate + NADP+ <=> 3-Hydroxy-3-methyl-2-oxobutanoic acid + NADPH + H+ (R04440, EC 1.1.1.86). Catalysed by ketol-acid reductoisomerase: ilvC.
  Alternative to steps 2-3: (S)-2-Acetolactate => (R)-2,3-Dihydroxy-3-methylbutanoate. (R)-2,3-Dihydroxy-3-methylbutanoate + NADP+ <=> (S)-2-Acetolactate + NADPH + H+ (R04439, EC 1.1.1.86). Catalysed by ketol-acid reductoisomerase: ilvC.
Step 4: (R)-2,3-Dihydroxy-3-methylbutanoate => 3-Methyl-2-oxobutanoic acid. (R)-2,3-Dihydroxy-3-methylbutanoate <=> 3-Methyl-2-oxobutanoic acid + H2O (R04441, EC 4.2.1.9). Catalysed by dihydroxy-acid dehydratase: ilvD (F3W81_13315).
Step 5: 3-Methyl-2-oxobutanoic acid <=> L-Valine. L-Valine + 2-Oxoglutarate <=> 3-Methyl-2-oxobutanoic acid + L-Glutamate (R01214, EC 2.6.1.42). Catalysed by branched-chain amino acid aminotransferase: F3W81_10700, F3W81_11425, F3W81_15775.
Step 6: New starting compound: 2-Oxobutanoate => (S)-2-Aceto-2-hydroxybutanoate. Pyruvate + 2-Oxobutanoate <=> (S)-2-Aceto-2-hydroxybutanoate + CO2 (R08648, EC 2.2.1.6). Catalysed by acetolactate synthase I/II/III large subunit: F3W81_05690, F3W81_11185; acetolactate synthase I/III small subunit: ilvN.
Step 7: (S)-2-Aceto-2-hydroxybutanoate <=> (R)-3-Hydroxy-3-methyl-2-oxopentanoate (R05069, EC 1.1.1.86). Catalysed by ketol-acid reductoisomerase: ilvC.
Step 8: (R)-3-Hydroxy-3-methyl-2-oxopentanoate => (R)-2,3-Dihydroxy-3-methylpentanoate. (R)-2,3-Dihydroxy-3-methylpentanoate + NADP+ <=> (R)-3-Hydroxy-3-methyl-2-oxopentanoate + NADPH + H+ (R05068, EC 1.1.1.86). Catalysed by ketol-acid reductoisomerase: ilvC.
Step 9: (R)-2,3-Dihydroxy-3-methylpentanoate => (S)-3-Methyl-2-oxopentanoic acid. (R)-2,3-Dihydroxy-3-methylpentanoate <=> (S)-3-Methyl-2-oxopentanoic acid + H2O (R05070, EC 4.2.1.9). Catalysed by dihydroxy-acid dehydratase: ilvD.
Step 10: (S)-3-Methyl-2-oxopentanoic acid <=> L-Isoleucine. L-Isoleucine + 2-Oxoglutarate <=> (S)-3-Methyl-2-oxopentanoic acid + L-Glutamate (R02199, EC 2.6.1.42). Catalysed by branched-chain amino acid aminotransferase: F3W81_10700, F3W81_11425, F3W81_15775.

## Citrate cycle, first carbon oxidation, oxaloacetate => 2-oxoglutarate (module M00010, complete in this genome)
Step 1: Oxaloacetate + Acetyl-CoA => Citrate. Citrate + CoA <=> Acetyl-CoA + H2O + Oxaloacetate (R00351, EC 2.3.3.1). Catalysed by citrate synthase: F3W81_00035, gltA (F3W81_02890).
Step 2: Citrate => Isocitrate. Citrate <=> cis-Aconitate + H2O (R01325, EC 4.2.1.3). Catalysed by aconitate hydratase: acnA (F3W81_02120). Then: Isocitrate <=> cis-Aconitate + H2O (R01900, EC 4.2.1.3). Catalysed by aconitate hydratase: acnA. Alternatively: Citrate <=> Isocitrate (R01324, EC 4.2.1.3). Catalysed by aconitate hydratase: acnA.
Step 3: Isocitrate => 2-Oxoglutarate. Isocitrate + NADP+ <=> Oxalosuccinate + NADPH + H+ (R01899, EC 1.1.1.42). Catalysed by isocitrate dehydrogenase: F3W81_04920, F3W81_18975. Then: Oxalosuccinate <=> 2-Oxoglutarate + CO2 (R00268, EC 1.1.1.42). Catalysed by isocitrate dehydrogenase: F3W81_04920, F3W81_18975. Alternatively: Isocitrate + NADP+ <=> 2-Oxoglutarate + CO2 + NADPH + H+ (R00267, EC 1.1.1.42). Catalysed by isocitrate dehydrogenase: F3W81_04920, F3W81_18975.

## Ornithine biosynthesis, glutamate => ornithine (module M00028, complete in this genome)
Step 1: L-Glutamate => N-Acetyl-L-glutamate. Acetyl-CoA + L-Glutamate <=> CoA + N-Acetyl-L-glutamate (R00259, EC 2.3.1.1). Catalysed by glutamate N-acetyltransferase / amino-acid N-acetyltransferase: argJ (F3W81_15335).
Step 2: N-Acetyl-L-glutamate => N-Acetyl-L-glutamate 5-phosphate. ATP + N-Acetyl-L-glutamate <=> ADP + N-Acetyl-L-glutamate 5-phosphate (R02649, EC 2.7.2.8). Catalysed by acetylglutamate kinase: argB (F3W81_19825).
Step 3: N-Acetyl-L-glutamate 5-phosphate => N-Acetyl-L-glutamate 5-semialdehyde. N-Acetyl-L-glutamate 5-semialdehyde + Orthophosphate + NADP+ <=> N-Acetyl-L-glutamate 5-phosphate + NADPH + H+ (R03443, EC 1.2.1.38). Catalysed by N-acetyl-gamma-glutamyl-phosphate reductase: F3W81_02855.
Step 4: N-Acetyl-L-glutamate 5-semialdehyde => N-Acetylornithine. N-Acetylornithine + 2-Oxoglutarate <=> N-Acetyl-L-glutamate 5-semialdehyde + L-Glutamate (R02283, EC 2.6.1.11). Catalysed by acetylornithine/N-succinyldiaminopimelate aminotransferase: F3W81_18220.
Step 5: N-Acetylornithine => L-Ornithine. N-Acetylornithine + H2O <=> Acetate + L-Ornithine (R00669, EC 3.5.1.16). Catalysed by acetylornithine deacetylase: argE (F3W81_04275), argE (F3W81_07450), argE (F3W81_14880). Alternatively: N-Acetylornithine + L-Glutamate <=> L-Ornithine + N-Acetyl-L-glutamate (R02282, EC 2.3.1.35). Catalysed by glutamate N-acetyltransferase / amino-acid N-acetyltransferase: argJ.

## Leucine biosynthesis, 2-oxoisovalerate => 2-oxoisocaproate (module M00432, complete in this genome)
Step 1: 3-Methyl-2-oxobutanoic acid + Acetyl-CoA => alpha-Isopropylmalate. alpha-Isopropylmalate + CoA <=> Acetyl-CoA + 3-Methyl-2-oxobutanoic acid + H2O (R01213, EC 2.3.3.13). Catalysed by 2-isopropylmalate synthase: F3W81_02605, F3W81_11815.
Step 2: alpha-Isopropylmalate => (2R,3S)-3-Isopropylmalate. alpha-Isopropylmalate <=> 2-Isopropylmaleate + H2O (R03968, EC 4.2.1.33). Catalysed by 3-isopropylmalate/(R)-2-methylmalate dehydratase large subunit: leuC (F3W81_16445), leuC (F3W81_17485); 3-isopropylmalate/(R)-2-methylmalate dehydratase small subunit: leuD (F3W81_16450), leuD (F3W81_17495). Then: (2R,3S)-3-Isopropylmalate <=> 2-Isopropylmaleate + H2O (R04001, EC 4.2.1.33). Catalysed by 3-isopropylmalate/(R)-2-methylmalate dehydratase large subunit: leuC; 3-isopropylmalate/(R)-2-methylmalate dehydratase small subunit: leuD.
Step 3: (2R,3S)-3-Isopropylmalate => 4-Methyl-2-oxopentanoate. (2R,3S)-3-Isopropylmalate + NAD+ <=> (2S)-2-Isopropyl-3-oxosuccinate + NADH + H+ (R04426, EC 1.1.1.85). Catalysed by 3-isopropylmalate dehydrogenase: leuB (F3W81_17505). Then: 4-Methyl-2-oxopentanoate + CO2 <=> (2S)-2-Isopropyl-3-oxosuccinate (R01652). Non-enzymatic.

## Ectoine biosynthesis, aspartate => ectoine (module M00033, complete in this genome)
Step 1: L-Aspartate => 4-Phospho-L-aspartate. ATP + L-Aspartate <=> ADP + 4-Phospho-L-aspartate (R00480, EC 2.7.2.4). Catalysed by aspartate kinase: F3W81_10185, F3W81_12980.
Step 2: 4-Phospho-L-aspartate => L-Aspartate 4-semialdehyde. L-Aspartate 4-semialdehyde + Orthophosphate + NADP+ <=> 4-Phospho-L-aspartate + NADPH + H+ (R02291, EC 1.2.1.11). Catalysed by aspartate-semialdehyde dehydrogenase: F3W81_13405.
Step 3: L-Aspartate 4-semialdehyde => L-2,4-Diaminobutanoate. L-Glutamate + L-Aspartate 4-semialdehyde <=> 2-Oxoglutarate + L-2,4-Diaminobutanoate (R06977, EC 2.6.1.76). Catalysed by diaminobutyrate-2-oxoglutarate transaminase: ectB (F3W81_12990).
Step 4: L-2,4-Diaminobutanoate => N(gamma)-Acetyldiaminobutyrate. L-2,4-Diaminobutanoate + Acetyl-CoA <=> N(gamma)-Acetyldiaminobutyrate + CoA (R06978, EC 2.3.1.178). Catalysed by L-2,4-diaminobutyric acid acetyltransferase: ectA (F3W81_12995).
Step 5: N(gamma)-Acetyldiaminobutyrate => Ectoine. N(gamma)-Acetyldiaminobutyrate <=> H2O + Ectoine (R06979, EC 4.2.1.108). Catalysed by L-ectoine synthase: F3W81_12985.

## Isoleucine biosynthesis, pyruvate => 2-oxobutanoate (module M00535, partly present)
Step 1: Pyruvate => (R)-2-Methylmalate. Reaction R07399. No gene is listed for this step.
Step 2: (R)-2-Methylmalate => 2-Methylmaleate. (R)-2-Methylmalate <=> 2-Methylmaleate + H2O (R03896, EC 4.2.1.35). Catalysed by 3-isopropylmalate/(R)-2-methylmalate dehydratase large subunit: leuC; 3-isopropylmalate/(R)-2-methylmalate dehydratase small subunit: leuD.
Step 3: 2-Methylmaleate => D-erythro-3-Methylmalate. 2-Methylmaleate + H2O <=> D-erythro-3-Methylmalate (R03898, EC 4.2.1.35). Catalysed by 3-isopropylmalate/(R)-2-methylmalate dehydratase large subunit: leuC; 3-isopropylmalate/(R)-2-methylmalate dehydratase small subunit: leuD.
Step 4: D-erythro-3-Methylmalate => 2-Oxobutanoate. 2-Oxobutanoate + CO2 + NADH + H+ <=> D-erythro-3-Methylmalate + NAD+ (R00994, EC 1.1.1.85). Catalysed by 3-isopropylmalate dehydrogenase: leuB.

## Further reactions
  Links 2-Oxoglutarate + L-Phenylalanine and L-Glutamate + Phenylpyruvate. L-Phenylalanine + 2-Oxoglutarate <=> Phenylpyruvate + L-Glutamate (R00694, EC 2.6.1.1). Catalysed by aspartate aminotransferase: F3W81_10545; aspartate aminotransferase: F3W81_01700, F3W81_13625.
  Links 2-Oxoglutarate + L-Tyrosine and L-Glutamate + 3-(4-Hydroxyphenyl)pyruvate. L-Tyrosine + 2-Oxoglutarate <=> 3-(4-Hydroxyphenyl)pyruvate + L-Glutamate (R00734, EC 2.6.1.1). Catalysed by aspartate aminotransferase: F3W81_10545; aspartate aminotransferase: F3W81_01700, F3W81_13625.
  2-Oxoglutarate => Succinyl-CoA. 2-Oxoglutarate + CoA + NAD+ <=> Succinyl-CoA + CO2 + NADH + H+ (R08549, EC 1.2.1.105). Catalysed by 2-oxoglutarate dehydrogenase E1 component: F3W81_20245; dihydrolipoyl dehydrogenase: lpdA (F3W81_02700), lpdA (F3W81_20220); 2-oxoglutarate dehydrogenase E2 component (dihydrolipoamide succinyltransferase): odhB (F3W81_20240).
  2-Oxoadipate => Glutaryl-CoA. 2-Oxoadipate + CoA + NAD+ <=> Glutaryl-CoA + CO2 + NADH + H+ (R01933, EC 1.2.1.-). Catalysed by dihydrolipoyl dehydrogenase: lpdA; 2-oxoglutarate dehydrogenase E2 component (dihydrolipoamide succinyltransferase): odhB.
  Pyruvate => Acetyl-CoA. Pyruvate + CoA + NAD+ <=> Acetyl-CoA + CO2 + NADH + H+ (R00209, EC 1.2.1.104). Catalysed by pyruvate dehydrogenase E1 component subunit alpha: pdhA (F3W81_02565); pyruvate dehydrogenase E1 component subunit beta: F3W81_02560; dihydrolipoyl dehydrogenase: lpdA; pyruvate dehydrogenase E2 component (dihydrolipoyllysine-residue acetyltransferase): F3W81_02555.
  3-Methyl-2-oxobutanoic acid => 2-Methylpropanoyl-CoA. 3-Methyl-2-oxobutanoic acid + CoA + NAD+ <=> 2-Methylpropanoyl-CoA + CO2 + NADH + H+ (R01210, EC 1.2.1.25). Catalysed by dihydrolipoyl dehydrogenase: lpdA.
  2-Oxobutanoate <=> (S)-2-Aminobutanoate. (S)-2-Aminobutanoate + 2-Oxoglutarate <=> 2-Oxobutanoate + L-Glutamate (R10991, EC 2.6.1.42). Catalysed by branched-chain amino acid aminotransferase: F3W81_10700, F3W81_11425, F3W81_15775.
  (S)-3-Methyl-2-oxopentanoic acid => (S)-2-Methylbutanoyl-CoA. (S)-3-Methyl-2-oxopentanoic acid + CoA + NAD+ <=> (S)-2-Methylbutanoyl-CoA + CO2 + NADH + H+ (R03171, EC 1.2.1.25). Catalysed by dihydrolipoyl dehydrogenase: lpdA.
  Oxaloacetate <=> L-Aspartate. L-Aspartate + 2-Oxoglutarate <=> Oxaloacetate + L-Glutamate (R00355, EC 2.6.1.1). Catalysed by aspartate aminotransferase: F3W81_10545; aspartate aminotransferase: F3W81_01700, F3W81_13625.
  alpha-Isopropylmalate => (2R,3S)-3-Isopropylmalate. (2R,3S)-3-Isopropylmalate <=> alpha-Isopropylmalate (R10170, EC 4.2.1.33). Catalysed by 3-isopropylmalate/(R)-2-methylmalate dehydratase large subunit: leuC; 3-isopropylmalate/(R)-2-methylmalate dehydratase small subunit: leuD.
  (2R,3S)-3-Isopropylmalate => 4-Methyl-2-oxopentanoate. (2R,3S)-3-Isopropylmalate + NAD+ <=> 4-Methyl-2-oxopentanoate + CO2 + NADH + H+ (R10052, EC 1.1.1.85). Catalysed by 3-isopropylmalate dehydrogenase: leuB.
  4-Methyl-2-oxopentanoate <=> L-Leucine. L-Leucine + 2-Oxoglutarate <=> 4-Methyl-2-oxopentanoate + L-Glutamate (R01090, EC 2.6.1.42). Catalysed by branched-chain amino acid aminotransferase: F3W81_10700, F3W81_11425, F3W81_15775.
  4-Methyl-2-oxopentanoate => 3-Methylbutanoyl-CoA. 4-Methyl-2-oxopentanoate + CoA + NAD+ <=> 3-Methylbutanoyl-CoA + CO2 + NADH + H+ (R01651, EC 1.2.1.25). Catalysed by dihydrolipoyl dehydrogenase: lpdA.
  L-Alanine <=> Pyruvate. L-Alanine + Glyoxylate <=> Pyruvate + Glycine (R00369, EC 2.6.1.44). Catalysed by alanine-glyoxylate transaminase / serine-glyoxylate transaminase / serine-pyruvate transaminase: F3W81_09805.
  2-(2'-Methylthio)ethylmalic acid <=> 3-(2'-Methylthio)ethylmalic acid (R08620, EC 4.2.1.170). Catalysed by 3-isopropylmalate/(R)-2-methylmalate dehydratase large subunit: leuC.
  Links 2-Oxo-5-methylthiopentanoic acid and Homomethionine. 2-Oxo-5-methylthiopentanoic acid + L-Amino acid <=> Homomethionine + 2-Oxo acid (R08622, EC 2.6.1.-). Catalysed by branched-chain amino acid aminotransferase: F3W81_10700, F3W81_11425, F3W81_15775.
  2-(3'-Methylthio)propylmalic acid <=> 3-(3'-Methylthio)propylmalic acid (R08624, EC 4.2.1.170). Catalysed by 3-isopropylmalate/(R)-2-methylmalate dehydratase large subunit: leuC.
  Links 2-Oxo-6-methylthiohexanoic acid and Dihomomethionine. 2-Oxo-6-methylthiohexanoic acid + L-Amino acid <=> Dihomomethionine + 2-Oxo acid (R08626, EC 2.6.1.-). Catalysed by branched-chain amino acid aminotransferase: F3W81_10700, F3W81_11425, F3W81_15775.
  2-(4'-Methylthio)butylmalic acid <=> 3-(4'-Methylthio)butylmalic acid (R08628, EC 4.2.1.170). Catalysed by 3-isopropylmalate/(R)-2-methylmalate dehydratase large subunit: leuC.
  2-(5'-Methylthio)pentylmalic acid <=> 3-(5'-Methylthio)pentylmalic acid (R08634, EC 4.2.1.170). Catalysed by 3-isopropylmalate/(R)-2-methylmalate dehydratase large subunit: leuC.
  2-(6'-Methylthio)hexylmalic acid <=> 3-(6'-Methylthio)hexylmalic acid (R08641, EC 4.2.1.170). Catalysed by 3-isopropylmalate/(R)-2-methylmalate dehydratase large subunit: leuC.
  2-(7'-Methylthio)heptylmalic acid <=> 3-(7'-Methylthio)heptylmalic acid (R08645, EC 4.2.1.170). Catalysed by 3-isopropylmalate/(R)-2-methylmalate dehydratase large subunit: leuC.

## Modules complete in this genome
  Valine/isoleucine biosynthesis, pyruvate => valine / 2-oxobutanoate => isoleucine (M00019)
  Ornithine biosynthesis, glutamate => ornithine (M00028)
  Ectoine biosynthesis, aspartate => ectoine (M00033)
  Citrate cycle, first carbon oxidation, oxaloacetate => 2-oxoglutarate (M00010)
  Citrate cycle, second carbon oxidation, 2-oxoglutarate => oxaloacetate (M00011)
  Leucine biosynthesis, 2-oxoisovalerate => 2-oxoisocaproate (M00432)
  Pyruvate oxidation, pyruvate => acetyl-CoA (M00307)
